4-ethylphenol degradation (anaerobic) in an organism or community that the file does not name
Subsystem of L_lactis_NZ9000 (DriesClose/Validation-PaRMMoSaHN), a genome-scale metabolic model of an organism or community that the file does not name. It holds 19 reactions and 1 gene.

1. Succinyl-CoA:acetyl-CoA C-acyltransferase (rxn00598_c0), EC 2.3.1.9, 2.3.1.16
   CoA + 3-Oxoadipyl-CoA -> Acetyl-CoA + Succinyl-CoA  (cytosol)
   Genes: KDHFCO_04870
   KEGG R00829; MetaNetX MNXR94967

2. acetyl-CoA:propanoyl-CoA 2-C-acetyltransferase (rxn00676_c0), EC 2.3.1.9, 2.3.1.16
   Acetyl-CoA + Propionyl-CoA <-> CoA + 2-Methylacetoacetyl-CoA  (cytosol)
   Genes: KDHFCO_04870
   KEGG R00927; MetaNetX MNXR95195

3. butanoyl-CoA:acetyl-CoA C-butanoyltransferase (rxn00874_c0), EC 2.3.1.9, 2.3.1.16
   Acetyl-CoA + Butyryl-CoA <-> CoA + 3-Oxohexanoyl-CoA  (cytosol)
   Genes: KDHFCO_04870
   KEGG R01177; MetaNetX MNXR95196

4. Octanoyl-CoA:acetyl-CoA C-acyltransferase (rxn02680_c0), EC 2.3.1.9, 2.3.1.16
   Acetyl-CoA + Octanoyl-CoA <-> CoA + 3-Oxodecanoyl-CoA  (cytosol)
   Genes: KDHFCO_04870
   KEGG R03778; MetaNetX MNXR95198

5. myristoyl-CoA:acetylCoA C-myristoyltransferase (rxn02804_c0), EC 2.3.1.9, 2.3.1.16
   Acetyl-CoA + Myristoyl-CoA <-> CoA + 3-Oxopalmitoyl-CoA  (cytosol)
   Genes: KDHFCO_04870
   KEGG R03991; MetaNetX MNXR95203

6. Decanoyl-CoA:acetyl-CoA C-acyltransferase (rxn03243_c0), EC 2.3.1.9, 2.3.1.16
   Acetyl-CoA + Decanoyl-CoA <-> CoA + 3-Oxododecanoyl-CoA  (cytosol)
   Genes: KDHFCO_04870
   KEGG R04742; MetaNetX MNXR95200

7. Hexanoyl-CoA:acetyl-CoA C-acyltransferase (rxn03248_c0), EC 2.3.1.9, 2.3.1.16
   Acetyl-CoA + Hexanoyl-CoA <-> CoA + 3-Oxooctanoyl-CoA  (cytosol)
   Genes: KDHFCO_04870
   KEGG R04747; MetaNetX MNXR109092

8. rxn03796 (rxn03796_c0), EC 2.3.1.9, 2.3.1.16
   CoA + Benzoyl acetyl-CoA <-> H+ + Acetyl-CoA + Benzoyl-CoA  (cytosol)
   Genes: KDHFCO_04870
   KEGG R05506; MetaNetX MNXR109642

9. Acyl-CoA:acetyl-CoA C-acyltransferase (rxn05831_c0), EC 2.3.1.9, 2.3.1.16
   Acetyl-CoA + Acyl-CoA <-> CoA + 3-Oxoacyl-CoA  (cytosol)
   Genes: KDHFCO_04870
   KEGG R00391; MetaNetX MNXR100928

10. Lauroyl-CoA:acetyl-CoA C-acyltransferase (rxn06510_c0), EC 2.3.1.9, 2.3.1.16
   Acetyl-CoA + Lauroyl-CoA <-> CoA + 3-Oxotetradecanoyl-CoA  (cytosol)
   Genes: KDHFCO_04870
   KEGG R03858; MetaNetX MNXR95201

11. rxn07681 (rxn07681_c0), EC 2.3.1.9, 2.3.1.16
   Acetyl-CoA + OPC6-CoA <-> CoA + 3-Oxo-OPC8-CoA  (cytosol)
   Genes: KDHFCO_04870
   KEGG R07891; MetaNetX MNXR111474

12. rxn07685 (rxn07685_c0), EC 2.3.1.9, 2.3.1.16
   Acetyl-CoA + OPC4-CoA <-> CoA + 3-Oxo-OPC6-CoA  (cytosol)
   Genes: KDHFCO_04870
   KEGG R07895; MetaNetX MNXR111478

13. rxn07689 (rxn07689_c0), EC 2.3.1.9, 2.3.1.16
   Acetyl-CoA + (+)-7-Isojasmonic acid CoA <-> CoA + 3-Oxo-OPC4-CoA  (cytosol)
   Genes: KDHFCO_04870
   KEGG R07899; MetaNetX MNXR111482

14. rxn07727 (rxn07727_c0), EC 2.3.1.9, 2.3.1.16
   Acetyl-CoA + (4Z,7Z,10Z,13Z,16Z,19Z)-Docosahexaenoyl-CoA <-> CoA + (6Z,9Z,12Z,15Z,18Z,21Z)-3-Oxotetracosahexa-6,9,12,15,18,21-enoyl-CoA  (cytosol)
   Genes: KDHFCO_04870
   KEGG R07937; MetaNetX MNXR111520

15. rxn07743 (rxn07743_c0), EC 2.3.1.9, 2.3.1.16
   Acetyl-CoA + (4Z,7Z,10Z,13Z,16Z)-Docosapentaenoyl-CoA <-> CoA + (6Z,9Z,12Z,15Z,18Z)-3-Oxotetracosapenta-6,9,12,15,18-enoyl-CoA  (cytosol)
   Genes: KDHFCO_04870
   KEGG R07953; MetaNetX MNXR111536

16. 7-methyl-3-oxo-6-octenoyl-CoA:acetyl-CoA C-acyltransferase (rxn07880_c0), EC 2.3.1.9, 2.3.1.16
   CoA + 7-Methyl-3-oxo-6-octenoyl-CoA <-> Acetyl-CoA + 5-Methylhex-4-enoyl-CoA  (cytosol)
   Genes: KDHFCO_04870
   KEGG R08091; MetaNetX MNXR111670

17. 3-methylcrotonyl-CoA:acetyl-CoA C-acyltransferase (rxn07884_c0), EC 2.3.1.9, 2.3.1.16
   CoA + 5-Methyl-3-oxo-4-hexenoyl-CoA <-> H+ + Acetyl-CoA + Dimethylacryloyl-CoA  (cytosol)
   Genes: KDHFCO_04870
   KEGG R08095; MetaNetX MNXR111674

18. acetyl-CoA C-acyltransferase, putative / 3-ketoacyl-CoA thiolase, putative (rxn03288_c0), EC 2.3.1.9, 2.3.1.16
   CoA + 3alpha,7alpha-Dihydroxy-5beta-24-oxocholestanoyl-CoA -> Propionyl-CoA + Chenodeoxyglycocholoyl-CoA  (cytosol)
   Genes: KDHFCO_04870

19. 3-ketoacyl-CoA thiolase (rxn08767_c0), EC 2.3.1.9, 2.3.1.16
   CoA + 3-Oxostearoyl-CoA -> H+ + Acetyl-CoA + Palmitoyl-CoA  (cytosol)
   Genes: KDHFCO_04870